A KEGG organism pathway
Organism: Pteropus vampyrus (Indian flying fox) (Eukaryotes > Animals > Mammals > Chiroptera)
Genes are placed on KEGG's reference pathway by orthology. The organism may not use every step.

## Interactions and regulation (reference wiring, genes placed by orthology)
  EGFR activates GRB2.
  SOS2/SOS1 binds GRB2.
  KRAS binds GRB2.
  KRAS activates BRAF.
  BRAF phosphorylates MAP2K1.
  MAP2K1 phosphorylates MAPK1/MAPK3.
  MAPK1/MAPK3 phosphorylates ETS1.
  MAPK1/MAPK3 inhibits ETV7/ETV6.

## Genes
  SPIRE1 (120588928): spire [K02098]
  SPIRE2 (120589155): spire [K02098]
  PIWIL3 (120601920): piwi-like protein 3 [K02156]
  PIWIL2 (120606627): piwi-like protein 2 [K02156]
  PIWIL1 (120615988): piwi-like protein 1 isoform X1 [K02156]
  PIWIL4 (120618114): piwi-like protein 4 [K02156]
  FMN2 (120619302): formin-2 [K02184]
  NOTCH1 (120599821): neurogenic locus notch homolog protein 1 [K02599]
  CPEB2 (120582831): cytoplasmic polyadenylation element-binding protein [K02602]
  CPEB1 (120599236): cytoplasmic polyadenylation element-binding protein [K02602]
  CPEB3 (120609310): cytoplasmic polyadenylation element-binding protein [K02602]
  CPEB4 (120615095): cytoplasmic polyadenylation element-binding protein [K02602]
  ETS1 (120610430): protein C-ets-1 isoform X1 [K02678]
  SOS2 (120604448): son of sevenless homolog 2 [K03099]
  SOS1 (120621751): son of sevenless homolog 1 isoform X1 [K03099]
  ETV7 (120597577): ETS translocation variant 6/7 [K03211]
  ETV6 (120613719): ETS translocation variant 6/7 [K03211]
  EGFR (120602477): epidermal growth factor receptor [K04361; EC 2.7.10.1]
  GRB2 (120600272): growth factor receptor-bound protein 2 [K04364]
  BRAF (120601203): serine/threonine-protein kinase B-raf isoform X1 [K04365; EC 2.7.11.1]
  MAP2K1 (120604492): dual specificity mitogen-activated protein kinase kinase 1 isoform X1 [K04368; EC 2.7.12.2]
  MAPK1 (120606851): mitogen-activated protein kinase 1 isoform X1 [K04371; EC 2.7.11.24]
  MAPK3 (120620121): LOW QUALITY PROTEIN: mitogen-activated protein kinase 3 [K04371; EC 2.7.11.24]
  KRAS (120618351): GTPase KRas isoform X1 [K07827]
  120585122: Notch 2 [K20994]
  NOTCH3 (120606474): neurogenic locus notch homolog protein 3 [K20995]
  NOTCH4 (120618878): neurogenic locus notch homolog protein 4 isoform X1 [K20996]

The pathway described above: Dorso-ventral axis formation - Pteropus vampyrus (Indian flying fox)
KEGG pathway pgig04320
Class: Organismal Systems > Development and regeneration
